One subsystem of AGORA2 Acinetobacter baumannii ABNIH22, a genome-scale metabolic model of Acinetobacter baumannii ABNIH22, version 2.01: 13 reactions and 13 genes.

1. 5aizc decarboxylase, EC 4.1.1.21
   5-amino-1-(5-phospho-D-ribosyl)imidazole-4-carboxylate + H+ -> 5-amino-1-(5-phospho-D-ribosyl)imidazole + CO2  (cytosol)
   Genes: (ABNIH22_RS38045 and ABNIH22_RS38040) or ABNIH22_RS38040 or ABNIH22_RS38045
   MetaNetX MNXR81638

2. Adenosine Deaminase, EC 3.5.4.4
   Adenosine + H2O + H+ -> Inosine + Ammonium  (cytosol)
   Genes: ABNIH22_RS32830 or ABNIH22_RS30525
   Rhea 24411; KEGG R01560; MetaNetX MNXR95432

3. Purine-Nucleoside Phosphorylase (Inosine), EC 2.4.2.1, 2.4.2.15
   Inosine + phosphate <-> Hypoxanthine + alpha-D-Ribose 1-phosphate  (cytosol)
   Genes: ABNIH22_RS22950
   Rhea 27649; KEGG R01863; MetaNetX MNXR103347

4. Purine-Nucleoside Phosphorylase (Deoxyinosine), EC 2.4.2.1, 2.4.2.4
   Deoxyinosine + phosphate <-> 2-Deoxy-D-ribose 1-phosphate + Hypoxanthine  (cytosol)
   Genes: ABNIH22_RS22950
   Rhea 27753; KEGG R02748; MetaNetX MNXR103348

5. Purine-Nucleoside Phosphorylase (Deoxyadenosine), EC 2.4.2.1
   2-deoxyadenosine + phosphate <-> 2-Deoxy-D-ribose 1-phosphate + Adenine  (cytosol)
   Genes: ABNIH22_RS22950
   Rhea 27745; KEGG R02557; MetaNetX MNXR103344

6. Purine-Nucleoside Phosphorylase (Deoxyguanosine), EC 2.4.2.1, 2.4.2.4
   Deoxyguanosine + phosphate <-> 2-Deoxy-D-ribose 1-phosphate + Guanine  (cytosol)
   Genes: ABNIH22_RS22950
   Rhea 27741; KEGG R01969; MetaNetX MNXR103346

7. Guanine Deaminase, EC 3.5.4.3
   Guanine + H2O + H+ -> Ammonium + Xanthine  (cytosol)
   Genes: ABNIH22_RS38720
   Rhea 14668; KEGG R01676; MetaNetX MNXR100464

8. xanthine phosphoribosyltransferase, EC 2.4.2.22, 2.4.2.8
   5-Phospho-alpha-D-ribose 1-diphosphate + Xanthine -> Diphosphate + Xanthosine 5-phosphate  (cytosol)
   Genes: ABNIH22_RS32600 or ABNIH22_RS22040
   KEGG R02142; MetaNetX MNXR105243

9. Xanthine:NAD+ Oxidoreductase, EC 1.17.1.4
   H2O + NAD+ + Xanthine -> H+ + NADH + Urate  (cytosol)
   Genes: ABNIH22_RS32750 and ABNIH22_RS32745 and ABNIH22_RS32750
   MetaNetX MNXR5348

10. Purine-Nucleoside Phosphorylase (Guanosine), EC 2.4.2.1, 2.4.2.15
   Guanosine + phosphate <-> Guanine + alpha-D-Ribose 1-phosphate  (cytosol)
   Genes: ABNIH22_RS22950
   Rhea 13236; KEGG R02147; MetaNetX MNXR103345

11. Allantoate amidinohydrolase, EC 3.5.3.4
   allantoate + H2O <-> (-)-Ureidoglycolate + Urea  (cytosol)
   Genes: ABNIH22_RS24610
   MetaNetX MNXR665

12. (S)(+)-Allantoin racemase
   Allantoin <-> (R)-Allantoin  (cytosol)
   Genes: ABNIH22_RS35280
   MetaNetX MNXR93803

13. 5-Nucleotidase (IMP), EC 3.1.3.5, 3.1.3.99
   H2O + IMP -> Inosine + phosphate  (cytosol)
   Genes: ABNIH22_RS32315
   Rhea 27721; KEGG R01126; MetaNetX MNXR102030

Genes: ABNIH22_RS38045, ABNIH22_RS38040, ABNIH22_RS32830, ABNIH22_RS30525, ABNIH22_RS24610, ABNIH22_RS35280, ABNIH22_RS38720, ABNIH22_RS32315, ABNIH22_RS22950, ABNIH22_RS32600, ABNIH22_RS22040, ABNIH22_RS32750, ABNIH22_RS32745

Subsystem: Purine catabolism